A KEGG organism pathway
Organism: Candidatus Electronema aureum (Prokaryotes > Bacteria > Thermodesulfobacteriota > Electronema)
Projected from a reference pathway through KEGG orthologs, so not all of it need apply to this organism.
Only part of this genome's gene assignments is listed here.

[Reaction sequence 1 (genes listed for only part of it)]
1) D-Fructose 6-phosphate + D-Glyceraldehyde 3-phosphate <=> D-Erythrose 4-phosphate + D-Xylulose 5-phosphate. Reaction R01067.
2) D-Erythrose 4-phosphate + D-Fructose 6-phosphate <=> Sedoheptulose 7-phosphate + D-Glyceraldehyde 3-phosphate. Sedoheptulose 7-phosphate + D-Glyceraldehyde 3-phosphate <=> D-Erythrose 4-phosphate + D-Fructose 6-phosphate (R08575, EC 2.2.1.2). Catalysed by transaldolase: fsa (LDFHOB_04090).
3) Sedoheptulose 7-phosphate + D-Glyceraldehyde 3-phosphate <=> D-Ribose 5-phosphate + D-Xylulose 5-phosphate. Reaction R01641.
4) D-Xylulose 5-phosphate <=> D-Ribulose 5-phosphate. D-Ribulose 5-phosphate <=> D-Xylulose 5-phosphate (R01529, EC 5.1.3.1). Catalysed by ribulose-phosphate 3-epimerase: rpe (LDFHOB_05555).
5) D-Ribulose 5-phosphate <=> D-Ribose 5-phosphate. D-Ribose 5-phosphate <=> D-Ribulose 5-phosphate (R01056, EC 5.3.1.6). Catalysed by ribose 5-phosphate isomerase B: rpiB (LDFHOB_13940).

[Reaction sequence 2 (genes listed for only part of it)]
1) beta-D-Glucose 6-phosphate <=> D-Glucono-1,5-lactone 6-phosphate. beta-D-Glucose 6-phosphate + NADP+ <=> D-Glucono-1,5-lactone 6-phosphate + NADPH + H+ (R02736, EC 1.1.1.363, 1.1.1.49). Catalysed by glucose-6-phosphate 1-dehydrogenase: zwf (LDFHOB_14355).
2) D-Glucono-1,5-lactone 6-phosphate <=> 6-Phospho-D-gluconate. Reaction R02035.
3) 6-Phospho-D-gluconate <=> 2-Dehydro-3-deoxy-6-phospho-D-gluconate. 6-Phospho-D-gluconate <=> 2-Dehydro-3-deoxy-6-phospho-D-gluconate + H2O (R02036, EC 4.2.1.12). Catalysed by phosphogluconate dehydratase: edd (LDFHOB_03330).
4) 2-Dehydro-3-deoxy-6-phospho-D-gluconate <=> D-Glyceraldehyde 3-phosphate + Pyruvate. Reaction R05605.

[Further reactions]
* Acetyl-CoA <=> Pyruvate. 2 Reduced ferredoxin + Acetyl-CoA + CO2 + 2 H+ <=> 2 Oxidized ferredoxin + Pyruvate + CoA (R01196, EC 1.2.7.1). Catalysed by pyruvate-ferredoxin/flavodoxin oxidoreductase: nifJ (LDFHOB_09800).
* Acetyl-CoA <=> Pyruvate. Pyruvate + CoA + Oxidized flavodoxin <=> Acetyl-CoA + CO2 + Reduced flavodoxin (R10866, EC 1.2.8.1). Catalysed by pyruvate-ferredoxin/flavodoxin oxidoreductase: nifJ.
* Oxaloacetate <=> (S)-Malate. (S)-Malate + NAD+ <=> Oxaloacetate + NADH + H+ (R00342, EC 1.1.1.37). Catalysed by malate dehydrogenase: mdh (LDFHOB_04955).
* Oxaloacetate + Acetyl-CoA <=> Citrate. Citrate + CoA <=> Acetyl-CoA + H2O + Oxaloacetate (R00351, EC 2.3.3.1). Catalysed by citrate synthase: LDFHOB_11135.
* D-Fructose 1,6-bisphosphate <=> D-Fructose 6-phosphate. D-Fructose 1,6-bisphosphate + H2O <=> D-Fructose 6-phosphate + Orthophosphate (R00762, EC 3.1.3.11). Catalysed by fructose-1,6-bisphosphatase I: fbp (LDFHOB_07085).
* 5-Oxopentanoate <=> Glutarate. 5-Oxopentanoate + NAD+ + H2O <=> Glutarate + NADH + H+ (R02401, EC 1.2.1.20). Catalysed by succinate-semialdehyde dehydrogenase / glutarate-semialdehyde dehydrogenase: LDFHOB_09955.
* beta-D-Glucose 6-phosphate <=> D-Glucono-1,5-lactone 6-phosphate. beta-D-Glucose 6-phosphate + NAD+ <=> D-Glucono-1,5-lactone 6-phosphate + NADH + H+ (R10907, EC 1.1.1.363). Catalysed by glucose-6-phosphate 1-dehydrogenase: zwf.
* Coenzyme M 7-mercaptoheptanoylthreonine-phosphate heterodisulfide <=> Coenzyme B + Coenzyme M. Coenzyme B + Coenzyme M + 2 Oxidized ferredoxin <=> Coenzyme M 7-mercaptoheptanoylthreonine-phosphate heterodisulfide + 2 Reduced ferredoxin + 2 H+ (R11931, EC 1.8.7.3). Catalysed by heterodisulfide reductase subunit A2: LDFHOB_10395.
* Coenzyme M 7-mercaptoheptanoylthreonine-phosphate heterodisulfide <=> Coenzyme B + Coenzyme M. Coenzyme B + Coenzyme M + 2 Coenzyme F420 + 2 Reduced ferredoxin + 2 H+ <=> Coenzyme M 7-mercaptoheptanoylthreonine-phosphate heterodisulfide + 2 Reduced coenzyme F420 + 2 Oxidized ferredoxin (R11928, EC 1.8.98.4). Catalysed by heterodisulfide reductase subunit A2: LDFHOB_10395.
* Coenzyme M 7-mercaptoheptanoylthreonine-phosphate heterodisulfide <=> Coenzyme B + Coenzyme M. Coenzyme B + Coenzyme M + 2 Reduced ferredoxin + 2 H+ <=> Coenzyme M 7-mercaptoheptanoylthreonine-phosphate heterodisulfide + 2 Oxidized ferredoxin + 2 Hydrogen (R11943, EC 1.8.98.5). Catalysed by heterodisulfide reductase subunit A2: LDFHOB_10395.
* Coenzyme M 7-mercaptoheptanoylthreonine-phosphate heterodisulfide <=> Coenzyme B + Coenzyme M. Coenzyme B + Coenzyme M + 2 Reduced ferredoxin + 2 CO2 + 2 H+ <=> Coenzyme M 7-mercaptoheptanoylthreonine-phosphate heterodisulfide + 2 Oxidized ferredoxin + 2 Formate (R11944, EC 1.8.98.6). Catalysed by heterodisulfide reductase subunit A2: LDFHOB_10395.
* Acetate <=> Acetyl-CoA. ATP + Acetate + CoA <=> AMP + Diphosphate + Acetyl-CoA (R00235, EC 6.2.1.1). Catalysed by acetyl-CoA synthetase: acs (LDFHOB_06410).
* Acetyl-CoA <=> 5-Methyl-5,6,7,8-tetrahydromethanopterin. Acetyl-CoA + 5,6,7,8-Tetrahydromethanopterin <=> CoA + 5-Methyl-5,6,7,8-tetrahydromethanopterin + CO (R09096). Catalysed by acetyl-CoA decarbonylase/synthase, CODH/ACS complex subunit gamma: acsC (LDFHOB_06865).
* CO2 <=> CO. CO + H2O + 2 Oxidized ferredoxin <=> CO2 + 2 Reduced ferredoxin + 2 H+ (R07157, EC 1.2.7.4). Catalysed by anaerobic carbon-monoxide dehydrogenase catalytic subunit: cooS (LDFHOB_06900).
* 10-Formyltetrahydrofolate <=> 5,10-Methenyltetrahydrofolate. 5,10-Methenyltetrahydrofolate + H2O <=> 10-Formyltetrahydrofolate + H+ (R01655, EC 3.5.4.9). Catalysed by methylenetetrahydrofolate dehydrogenase (NADP+) / methenyltetrahydrofolate cyclohydrolase: folD (LDFHOB_06905).
* 5,10-Methenyltetrahydrofolate <=> 5,10-Methylenetetrahydrofolate. 5,10-Methylenetetrahydrofolate + NADP+ <=> 5,10-Methenyltetrahydrofolate + NADPH (R01220, EC 1.5.1.5). Catalysed by methylenetetrahydrofolate dehydrogenase (NADP+) / methenyltetrahydrofolate cyclohydrolase: folD.
* Acetyl-CoA + Tetrahydrofolate <=> CO + 5-Methyltetrahydrofolate. Tetrahydrofolate + Acetyl-CoA <=> 5-Methyltetrahydrofolate + CoA + CO (R10243, EC 2.3.1.169). Catalysed by acetyl-CoA decarbonylase/synthase, CODH/ACS complex subunit gamma: acsC; acetyl-CoA synthase: acsB (LDFHOB_06885).
* (2R)-3-Sulfolactate <=> 3-Sulfopyruvate. (2R)-3-Sulfolactate + NAD+ <=> 3-Sulfopyruvate + NADH + H+ (R07136, EC 1.1.1.37). Catalysed by malate dehydrogenase: mdh.
* 4-Phospho-L-aspartate <=> L-Aspartate 4-semialdehyde. L-Aspartate 4-semialdehyde + Orthophosphate + NADP+ <=> 4-Phospho-L-aspartate + NADPH + H+ (R02291, EC 1.2.1.11). Catalysed by aspartate-semialdehyde dehydrogenase: asd (LDFHOB_10210).
* D-Fructose 6-phosphate <=> D-Fructose 1,6-bisphosphate. ATP + D-Fructose 6-phosphate <=> ADP + D-Fructose 1,6-bisphosphate (R00756, EC 2.7.1.11). Catalysed by ATP-dependent phosphofructokinase / diphosphate-dependent phosphofructokinase: LDFHOB_05545.
* Adenylyl sulfate <=> Sulfite. AMP + Sulfite + FAD <=> Adenylyl sulfate + FADH2 (R08553, EC 1.8.99.2). Catalysed by adenylylsulfate reductase, subunit A: aprA (LDFHOB_02330); adenylylsulfate reductase, subunit B: aprB (LDFHOB_02325).
* Sulfite <=> Protein-trisulfide. Protein-trisulfide + NAD+ + 3 H2O <=> Protein dithiol + Sulfite + NADH + H+ (R00861, EC 1.8.1.22). Catalysed by dissimilatory sulfite reductase alpha subunit: dsrA (LDFHOB_06755).
* Protein-trisulfide <=> Hydrogen sulfide. Hydrogen sulfide + Protein dithiol + 2 p-Benzoquinone <=> Protein-trisulfide + 2 Hydroquinone (R13227, EC 1.8.5.10). Catalysed by [DsrC]-trisulfide reductase subunit M: dsrM (LDFHOB_13320); [DsrC]-trisulfide reductase subunit K: dsrK (LDFHOB_13325).
* Nitrite <=> Nitrate. Nitrite + Acceptor + H2O <=> Nitrate + Reduced acceptor (R00798, EC 1.7.99.-). Catalysed by nitrate reductase (cytochrome): napA (LDFHOB_05235).
* CO <=> Acetyl-CoA. Acetyl-CoA + Tetrahydrosarcinapterin <=> CoA + 5-Methyl-H4SPT + CO (R10219). Catalysed by acetyl-CoA decarbonylase/synthase, CODH/ACS complex subunit gamma: acsC.
* Acetylene <=> Ethylene. Acetylene + Reduced ferredoxin + 2 H+ + ATP + H2O <=> Ethylene + Oxidized ferredoxin + ADP + Orthophosphate (R05496, EC 1.18.6.1). Catalysed by nitrogenase molybdenum-iron protein alpha chain: nifD (LDFHOB_05275); nitrogenase iron protein NifH: nifH (LDFHOB_05260).
* Glycolate <=> Glyoxylate. Glycolate + Oxygen <=> Glyoxylate + Hydrogen peroxide (R00475, EC 1.1.3.15). Catalysed by glycolate dehydrogenase iron-sulfur subunit: LDFHOB_10400.
* Glycolate <=> Glyoxylate. Glycolate + Acceptor <=> Glyoxylate + Reduced acceptor (R00476, EC 1.1.99.14). Catalysed by glycolate dehydrogenase iron-sulfur subunit: LDFHOB_10400.
* Succinate semialdehyde <=> Succinate. Succinate semialdehyde + NAD+ + H2O <=> Succinate + NADH + H+ (R00713, EC 1.2.1.16). Catalysed by succinate-semialdehyde dehydrogenase / glutarate-semialdehyde dehydrogenase: LDFHOB_09955.
* Succinate semialdehyde <=> Succinate. Succinate semialdehyde + NADP+ + H2O <=> Succinate + NADPH + H+ (R00714, EC 1.2.1.16, 1.2.1.79). Catalysed by succinate-semialdehyde dehydrogenase / glutarate-semialdehyde dehydrogenase: LDFHOB_09955.
* L-Glutamate <=> L-Glutamyl-tRNA(Glu). tRNA(Glu) + L-Glutamate + ATP <=> L-Glutamyl-tRNA(Glu) + Diphosphate + AMP (R05578, EC 6.1.1.17). Catalysed by glutamyl-tRNA synthetase: gltX (LDFHOB_04510).
* L-Glutamyl-tRNA(Glu) <=> (S)-4-Amino-5-oxopentanoate. L-Glutamyl-tRNA(Glu) + NADPH + H+ <=> (S)-4-Amino-5-oxopentanoate + tRNA(Glu) + NADP+ (R04109, EC 1.2.1.70). Catalysed by glutamyl-tRNA reductase: hemA (LDFHOB_10235).
* (S)-4-Amino-5-oxopentanoate <=> 5-Aminolevulinate. 5-Aminolevulinate <=> (S)-4-Amino-5-oxopentanoate (R02272, EC 5.4.3.8). Catalysed by glutamate-1-semialdehyde 2,1-aminomutase: hemL (LDFHOB_00745).
* 5-Aminolevulinate <=> Porphobilinogen. 2 5-Aminolevulinate <=> Porphobilinogen + 2 H2O (R00036, EC 4.2.1.24). Catalysed by porphobilinogen synthase: hemB (LDFHOB_02865).
* Porphobilinogen <=> Hydroxymethylbilane. 4 Porphobilinogen + H2O <=> Hydroxymethylbilane + 4 Ammonia (R00084, EC 2.5.1.61). Catalysed by hydroxymethylbilane synthase: hemC (LDFHOB_10650).
* 3-Phospho-D-glycerate <=> 3-Phosphonooxypyruvate. 3-Phospho-D-glycerate + NAD+ <=> 3-Phosphonooxypyruvate + NADH + H+ (R01513, EC 1.1.1.95). Catalysed by D-3-phosphoglycerate dehydrogenase / 2-oxoglutarate reductase: LDFHOB_08085.
* D-Fructose 6-phosphate <=> D-Fructose 1,6-bisphosphate. Diphosphate + D-Fructose 6-phosphate <=> Orthophosphate + D-Fructose 1,6-bisphosphate (R00764, EC 2.7.1.90). Catalysed by ATP-dependent phosphofructokinase / diphosphate-dependent phosphofructokinase: LDFHOB_05545.
* Hydrogen sulfide + O-Acetyl-L-serine <=> Acetate + L-Cysteine. O-Acetyl-L-serine + Hydrogen sulfide <=> L-Cysteine + Acetate (R00897, EC 2.5.1.47). Catalysed by cysteine synthase: cysK (LDFHOB_11820).
* 2-Phospho-D-glycerate <=> 3-Phospho-D-glycerate (R01518, EC 5.4.2.12). Catalysed by 2,3-bisphosphoglycerate-independent phosphoglycerate mutase: gpmI (LDFHOB_08005).
* 4-Hydroxybenzoate <=> Phenol. 4-Hydroxybenzoate <=> Phenol + CO2 (R01238, EC 4.1.1.61). Catalysed by flavin prenyltransferase: ubiX (LDFHOB_05460); 4-hydroxybenzoate decarboxylase subunit C: ubiD (LDFHOB_07915).
* Formate <=> CO2. Formate + NAD+ <=> H+ + CO2 + NADH (R00519, EC 1.17.1.9). Catalysed by formate dehydrogenase major subunit: fdhF (LDFHOB_02815).
* L-Aspartate 4-semialdehyde <=> (2S,4S)-4-Hydroxy-2,3,4,5-tetrahydrodipicolinate. L-Aspartate 4-semialdehyde + Pyruvate <=> (2S,4S)-4-Hydroxy-2,3,4,5-tetrahydrodipicolinate + H2O (R10147, EC 4.3.3.7). Catalysed by 4-hydroxy-tetrahydrodipicolinate synthase: dapA (LDFHOB_12195).
* Ammonia <=> L-Glutamine. ATP + L-Glutamate + Ammonia <=> ADP + Orthophosphate + L-Glutamine (R00253, EC 6.3.1.2). Catalysed by glutamine synthetase: glnA (LDFHOB_00595).
* 3'-Phosphoadenylyl sulfate <=> Adenylyl sulfate. 3'-Phosphoadenylyl sulfate + H2O <=> Adenylyl sulfate + Orthophosphate (R00508, EC 3.1.3.7). Catalysed by bifunctional oligoribonuclease and PAP phosphatase NrnA: recJ (LDFHOB_06700).
* Nitrogen <=> Ammonia. 16 ATP + Nitrogen + 8 Reduced ferredoxin + 8 H+ + 16 H2O <=> 16 Orthophosphate + 16 ADP + 8 Oxidized ferredoxin + 2 Ammonia + Hydrogen (R05185, EC 1.18.6.1). Catalysed by nitrogenase molybdenum-iron protein alpha chain: nifD; nitrogenase iron protein NifH: nifH.
* D-Glucose 1-phosphate <=> UDP-glucose. UTP + D-Glucose 1-phosphate <=> Diphosphate + UDP-glucose (R00289, EC 2.7.7.9). Catalysed by UTP--glucose-1-phosphate uridylyltransferase: galU (LDFHOB_13170).
* Trithionate <=> HSO3-. Trithionate + HO- + NAD+ + 2 H2O <=> 3 HSO3- + NADH + H+ (R00295, EC 1.8.1.22). Catalysed by dissimilatory sulfite reductase alpha subunit: dsrA.
* Ethanol <=> Acetaldehyde. Ethanol + NAD+ <=> Acetaldehyde + NADH + H+ (R00754, EC 1.1.1.1). Catalysed by alcohol dehydrogenase: LDFHOB_12160.
* O-Phospho-L-homoserine <=> L-Threonine. O-Phospho-L-homoserine + H2O <=> L-Threonine + Orthophosphate (R01466, EC 4.2.3.1). Catalysed by threonine synthase: thrC (LDFHOB_07990).
* LL-2,6-Diaminoheptanedioate <=> meso-2,6-Diaminoheptanedioate (R02735, EC 5.1.1.7). Catalysed by diaminopimelate epimerase: dapF (LDFHOB_12210).
* meso-2,6-Diaminoheptanedioate <=> L-Lysine. meso-2,6-Diaminoheptanedioate <=> L-Lysine + CO2 (R00451, EC 4.1.1.20). Catalysed by diaminopimelate decarboxylase: lysA (LDFHOB_03310).
* D-Allose 6-phosphate <=> D-Allulose 6-phosphate (R09030, EC 5.3.1.6). Catalysed by ribose 5-phosphate isomerase B: rpiB.
* O-Phospho-L-serine <=> 3-Phosphonooxypyruvate. O-Phospho-L-serine + 2-Oxoglutarate <=> 3-Phosphonooxypyruvate + L-Glutamate (R04173, EC 2.6.1.52). Catalysed by phosphoserine aminotransferase: serC (LDFHOB_02980).
* trans-3-Chloro-2-propene-1-ol <=> trans-3-Chloroallyl aldehyde. trans-3-Chloro-2-propene-1-ol + NAD+ <=> trans-3-Chloroallyl aldehyde + NADH + H+ (R05233, EC 1.1.1.1). Catalysed by alcohol dehydrogenase: LDFHOB_12160.
* cis-3-Chloro-2-propene-1-ol <=> cis-3-Chloroallyl aldehyde. cis-3-Chloro-2-propene-1-ol + NAD+ <=> cis-3-Chloroallyl aldehyde + NADH + H+ (R05234, EC 1.1.1.1). Catalysed by alcohol dehydrogenase: LDFHOB_12160.
* 1-Hydroxymethylnaphthalene <=> 1-Naphthaldehyde. 1-Hydroxymethylnaphthalene + NAD+ <=> 1-Naphthaldehyde + NADH + H+ (R06917, EC 1.1.1.1). Catalysed by alcohol dehydrogenase: LDFHOB_12160.
* (2-Naphthyl)methanol <=> 2-Naphthaldehyde. (2-Naphthyl)methanol + NAD+ <=> 2-Naphthaldehyde + NADH + H+ (R06927, EC 1.1.1.1). Catalysed by alcohol dehydrogenase: LDFHOB_12160.
* 2,4-Diamino-6-nitrotoluene <=> 2,4-Diamino-6-hydroxylaminotoluene (R08034, EC 1.2.7.4). Catalysed by anaerobic carbon-monoxide dehydrogenase catalytic subunit: cooS.
* 2,4-Diamino-6-hydroxylaminotoluene <=> 2,4,6-Triaminotoluene (R08035, EC 1.8.1.22). Catalysed by dissimilatory sulfite reductase alpha subunit: dsrA.

The pathway described above: Microbial metabolism in diverse environments - Candidatus Electronema aureum
KEGG pathway eaq01120
Class: Pathway map

[Modules complete in this genome]
* Pentose phosphate pathway, non-oxidative phase, fructose-6P => ribose-5P (M00007)
* Entner-Doudoroff pathway, glucose-6P => glyceraldehyde-3P + pyruvate (M00008)
